Glycerolipid metabolism in Mycolicibacterium gilvum Spyr1
Subsystem of KBase model GCF_000184435.1, a genome-scale metabolic model of Mycolicibacterium gilvum Spyr1. It holds 3 reactions and 24 genes.
The model file names no subsystems; reactions are grouped by the subsystem or pathway that their identifiers have in BiGG, VMH, KEGG or MetaCyc, so a group may be only a fragment of its pathway.

- ATP + Glycerol <=> ADP + H+ + Glycerol-3-phosphate in the cytosol. ATP:glycerol 3-phosphotransferase (EC 2.7.1.30), encoded by MSPYR1_RS23825 and MSPYR1_RS10260.
- NAD + Glycerol <=> NADH + H+ + D-Glyceraldehyde in the cytosol. Glycerol:NAD+ oxidoreductase (EC 1.1.1.-, 1.1.1.1, 1.1.1.21), encoded by MSPYR1_RS04760 and MSPYR1_RS16980 and MSPYR1_RS00520 and MSPYR1_RS13155 and MSPYR1_RS24260 and MSPYR1_RS17850 and MSPYR1_RS21460 and MSPYR1_RS02630.
- H2O + NAD + D-Glyceraldehyde => NADH + 2 H+ + Glycerate in the cytosol. D-Glyceraldehyde:NAD+ oxidoreductase (EC 1.2.1.3), encoded by MSPYR1_RS21465 and MSPYR1_RS04795 and MSPYR1_RS18140 and MSPYR1_RS18405 and MSPYR1_RS01595 and MSPYR1_RS05770 and MSPYR1_RS17045 and MSPYR1_RS19290 and MSPYR1_RS00440 and MSPYR1_RS09475 and MSPYR1_RS00885 and MSPYR1_RS17200 and MSPYR1_RS06400 and MSPYR1_RS03160.

Genes: MSPYR1_RS23825, MSPYR1_RS10260, MSPYR1_RS04760, MSPYR1_RS16980, MSPYR1_RS00520, MSPYR1_RS13155, MSPYR1_RS24260, MSPYR1_RS17850, MSPYR1_RS21460, MSPYR1_RS02630, MSPYR1_RS21465, MSPYR1_RS04795, MSPYR1_RS18140, MSPYR1_RS18405, MSPYR1_RS01595, MSPYR1_RS05770, MSPYR1_RS17045, MSPYR1_RS19290, MSPYR1_RS00440, MSPYR1_RS09475, MSPYR1_RS00885, MSPYR1_RS17200, MSPYR1_RS06400, MSPYR1_RS03160